One subsystem of KBase model GCF_000091465.1, a genome-scale metabolic model of Vibrio atlanticus: 104 reactions and 20 genes.
The model file names no subsystems; reactions are grouped by the subsystem or pathway that their identifiers have in BiGG, VMH, KEGG or MetaCyc, so a group may be only a fragment of its pathway.

- H2O + 1-Acyl-sn-glycero-3-phosphoethanolamine hexadec-9-enoyl <=> H+ + Glycerophosphoethanolamine + hexadecenoate in the cytosol. Lysophospholipase L1 (2-acylglycerophosphoethanolamine, n-C16:1) (periplasm) (EC 3.1.1.5), encoded by VS_RS16420 or VS_RS14255.
- H2O + 2-Acyl-sn-glycero-3-phosphoethanolamine dodecanoyl <=> H+ + Glycerophosphoethanolamine + ddca in the cytosol. Lysophospholipase L2 (2-acylglycerophosphoethanolamine, n-C12:0) (EC 3.1.1.5), encoded by VS_RS16420 or VS_RS14255.
- H2O + L-2-Lysophosphatidylethanolamine <=> H+ + Glycerophosphoethanolamine + octadecenoate in the cytosol. Lysophospholipase L1 (2-acylglycerophosphoethanolamine, n-C18:1) (periplasm) (EC 3.1.1.5), encoded by VS_RS16420 or VS_RS14255.
- H2O + 2-Acyl-sn-glycero-3-phosphoethanolamine (n-C16:0) <=> H+ + Palmitate + Glycerophosphoethanolamine in the cytosol. Lysophospholipase L2 (2-acylglycerophosphoethanolamine, n-C16:0) (EC 3.1.1.5), encoded by VS_RS16420 or VS_RS14255.
- H2O + 1-hexadecanoyl-sn-glycerol 3-phosphate <=> 2 H+ + Glycerol-3-phosphate + Palmitate in the cytosol. Lysophospholipase L1 (2-acylglycerophosphotidate, n-C16:0) (periplasm) (EC 3.1.1.5), encoded by VS_RS16420 or VS_RS14255.
- H2O + 2-dodecanoyl-sn-glycerol 3-phosphate <=> 2 H+ + Glycerol-3-phosphate + ddca in the cytosol. Lysophospholipase L2 (2-acylglycerophosphotidate, n-C12:0) (EC 3.1.1.5), encoded by VS_RS16420 or VS_RS14255.
- H2O + 1-dodecanoyl-sn-glycerol 3-phosphate <=> H+ + Glycerol-3-phosphate + ddca in the cytosol. Lysophospholipase L1 (2-acylglycerophosphotidate, n-C12:0) (periplasm) (EC 3.1.1.5), encoded by VS_RS16420 or VS_RS14255.
- H2O + 2-octadec-11-enoyl-sn-glycerol 3-phosphate <=> 2 H+ + Glycerol-3-phosphate + octadecenoate in the cytosol. Lysophospholipase L2 (2-acylglycerophosphotidate, n-C18:1) (EC 3.1.1.5), encoded by VS_RS16420 or VS_RS14255.
- H2O + 1-octadec-11-enoyl-sn-glycerol 3-phosphate <=> 2 H+ + Glycerol-3-phosphate + octadecenoate in the cytosol. Lysophospholipase L1 (2-acylglycerophosphotidate, n-C18:1) (periplasm) (EC 3.1.1.5), encoded by VS_RS16420 or VS_RS14255.
- NADP + Glycerol-3-phosphate <=> NADPH + H+ + Glycerone-phosphate in the cytosol. sn-Glycerol-3-phosphate:NADP+ 2-oxidoreductase (EC 1.1.1.94), encoded by VS_RS00940.
- NAD + Glycerol-3-phosphate <=> NADH + H+ + Glycerone-phosphate in the cytosol. sn-Glycerol-3-phosphate:NAD+ 2-oxidoreductase (EC 1.1.1.8, 1.1.1.94), encoded by VS_RS00940.
- FAD + H+ + Glycerol-3-phosphate <=> Glycerone-phosphate + FADH2 in the cytosol. sn-Glycerol-3-phosphate:(acceptor) 2-oxidoreductase (EC 1.1.5.3, 1.1.99.5), encoded by VS_RS15345.
- H+ + Glycerol-3-phosphate + Octadecanoyl-ACP => ACP + 1-octadecanoyl-sn-glycerol 3-phosphate in the cytosol. glycerol-3-phosphate acyltransferase (C18:0) (EC 2.3.1.15), encoded by VS_RS14125 or (VS_RS04750 and VS_RS01870).
- H2O + 1-octadecanoyl-sn-glycerol 3-phosphate <=> H+ + Glycerol-3-phosphate + ocdca in the cytosol. Lysophospholipase L1 (2-acylglycerophosphotidate, n-C18:0) (periplasm) (EC 3.1.1.5), encoded by VS_RS16420 or VS_RS14255.
- Glycerol-3-phosphate + CDP-1,2-dihexadecanoylglycerol <=> CMP + Phosphatidylglycerophosphate dihexadecanoyl in the cytosol. Phosphatidylglycerol synthase (n-C16:0) (EC 2.7.8.5), encoded by VS_RS09150.
- H2O + Phosphatidylglycerophosphate dihexadecanoyl => Phosphate + H+ + Phosphatidylglycerol dihexadecanoyl in the cytosol. phosphatidylglycerol phosphate phosphatase (n-C16:0) (EC 3.1.3.27), encoded by VS_RS11315 or VS_RS20675.
- Glycerol-3-phosphate + CDP-1,2-dioctadec-11-enoylglycerol <=> CMP + Phosphatidylglycerophosphate dioctadec-11-enoyl in the cytosol. Phosphatidylglycerol synthase (n-C18:1) (EC 2.7.8.5), encoded by VS_RS09150.
- H2O + Phosphatidylglycerophosphate dioctadec-11-enoyl => Phosphate + H+ + Phosphatidylglycerol dioctadec-11-enoyl in the cytosol. phosphatidylglycerol phosphate phosphatase (n-C18:1) (EC 3.1.3.27), encoded by VS_RS11315 or VS_RS20675.
- H2O + 2-octadecanoyl-sn-glycerol 3-phosphate <=> 2 H+ + Glycerol-3-phosphate + ocdca in the cytosol. Lysophospholipase L2 (2-acylglycerophosphotidate, n-C18:0) (EC 3.1.1.5), encoded by VS_RS16420 or VS_RS14255.
- H2O + 2-hexadec-9-enoyl-sn-glycerol 3-phosphate <=> 2 H+ + Glycerol-3-phosphate + hexadecenoate in the cytosol. Lysophospholipase L2 (2-acylglycerophosphotidate, n-C16:1) (EC 3.1.1.5), encoded by VS_RS16420 or VS_RS14255.
- Glycerol-3-phosphate + Dodecanoyl-ACP => ACP + 1-dodecanoyl-sn-glycerol 3-phosphate in the cytosol. glycerol-3-phosphate acyltransferase (C12:0) (EC 2.3.1.15), encoded by VS_RS14125 or (VS_RS04750 and VS_RS01870).
- H+ + Dodecanoyl-ACP + 1-dodecanoyl-sn-glycerol 3-phosphate => ACP + 1,2-didodecanoyl-sn-glycerol 3-phosphate in the cytosol. 1-tetradecanoyl-sn-glycerol 3-phosphate O-acyltransferase (n-C12:0) (EC 2.3.1.51), encoded by VS_RS02915 and VS_RS12890 and VS_RS10225.
- CTP + 1,2-didodecanoyl-sn-glycerol 3-phosphate <=> PPi + H+ + CDP-1,2-didodecanoylglycerol in the cytosol. CDP-diacylglycerol synthetase (n-C12:0) (EC 2.7.7.41), encoded by VS_RS11025.
- L-Serine + CDP-1,2-didodecanoylglycerol => CMP + 2 H+ + phosphatidylserine didodecanoyl in the cytosol. Phosphatidylserine syntase (n-C12:0) (EC 2.7.8.8), encoded by VS_RS14025.
- 2 H+ + phosphatidylserine didodecanoyl <=> CO2 + phosphatidylethanolamine didodecanoyl in the cytosol. Phosphatidylserine decarboxylase (n-C12:0) (EC 4.1.1.65), encoded by VS_RS01175.
- Glycerol-3-phosphate + CDP-1,2-didodecanoylglycerol <=> CMP + Phosphatidylglycerophosphate didodecanoyl in the cytosol. Phosphatidylglycerol synthase (n-C12:0) (EC 2.7.8.5), encoded by VS_RS09150.
- H2O + Phosphatidylglycerophosphate didodecanoyl => Phosphate + H+ + Phosphatidylglycerol didodecanoyl in the cytosol. phosphatidylglycerol phosphate phosphatase (n-C14:0) (EC 3.1.3.27), encoded by VS_RS11315 or VS_RS20675.
- ATP + 1,2-Diacyl-sn-glycerol didodecanoyl <=> ADP + 1,2-didodecanoyl-sn-glycerol 3-phosphate in the cytosol. diacylglycerol kinase (n-C12:0) (EC 2.7.1.107), encoded by VS_RS14120.
- Glycerol-3-phosphate + CDP-1,2-dioctadecanoylglycerol <=> CMP + Phosphatidylglycerophosphate dioctadecanoyl in the cytosol. Phosphatidylglycerol synthase (n-C18:0) (EC 2.7.8.5), encoded by VS_RS09150.
- H2O + Phosphatidylglycerophosphate dioctadecanoyl => Phosphate + H+ + Phosphatidylglycerol dioctadecanoyl in the cytosol. phosphatidylglycerol phosphate phosphatase (n-C18:0) (EC 3.1.3.27), encoded by VS_RS11315 or VS_RS20675.
- H2O + 2-hexadecanoyl-sn-glycerol 3-phosphate <=> 2 H+ + Glycerol-3-phosphate + Palmitate in the cytosol. Lysophospholipase L2 (2-acylglycerophosphotidate, n-C16:0) (EC 3.1.1.5), encoded by VS_RS16420 or VS_RS14255.
- Glycerol-3-phosphate + Myristoyl-ACP => ACP + 1-tetradecanoyl-sn-glycerol 3-phosphate in the cytosol. glycerol-3-phosphate acyltransferase (C14:0) (EC 2.3.1.15), encoded by VS_RS14125 or (VS_RS04750 and VS_RS01870).
- H+ + Myristoyl-ACP + 1-tetradecanoyl-sn-glycerol 3-phosphate => ACP + 1,2-ditetradecanoyl-sn-glycerol 3-phosphate in the cytosol. 1-tetradecanoyl-sn-glycerol 3-phosphate O-acyltransferase (n-C14:0) (EC 2.3.1.51), encoded by VS_RS02915 and VS_RS12890 and VS_RS10225.
- CTP + 1,2-ditetradecanoyl-sn-glycerol 3-phosphate <=> PPi + H+ + CDP-1,2-ditetradecanoylglycerol in the cytosol. CDP-diacylglycerol synthetase (n-C14:0) (EC 2.7.7.41), encoded by VS_RS11025.
- L-Serine + CDP-1,2-ditetradecanoylglycerol => CMP + 2 H+ + phosphatidylserine ditetradecanoyl in the cytosol. Phosphatidylserine syntase (n-C14:0) (EC 2.7.8.8), encoded by VS_RS14025.
- 2 H+ + phosphatidylserine ditetradecanoyl <=> CO2 + phosphatidylethanolamine ditetradecanoyl in the cytosol. Phosphatidylserine decarboxylase (n-C14:0) (EC 4.1.1.65), encoded by VS_RS01175.
- Glycerol-3-phosphate + CDP-1,2-ditetradecanoylglycerol <=> CMP + Phosphatidylglycerophosphate ditetradecanoyl in the cytosol. Phosphatidylglycerol synthase (n-C14:0) (EC 2.7.8.5), encoded by VS_RS09150.
- H2O + Phosphatidylglycerophosphate ditetradecanoyl => Phosphate + H+ + Phosphatidylglycerol ditetradecanoyl in the cytosol. phosphatidylglycerol phosphate phosphatase (n-C14:0) (EC 3.1.3.27), encoded by VS_RS11315 or VS_RS20675.
- ATP + 1,2-Diacyl-sn-glycerol ditetradecanoyl <=> ADP + 1,2-ditetradecanoyl-sn-glycerol 3-phosphate in the cytosol. diacylglycerol kinase (n-C14:0) (EC 2.7.1.107), encoded by VS_RS14120.
- H2O + 1-tetradecanoyl-sn-glycerol 3-phosphate <=> H+ + Glycerol-3-phosphate + Myristic acid in the cytosol. Lysophospholipase L1 (2-acylglycerophosphotidate, n-C14:0) (periplasm) (EC 3.1.1.5), encoded by VS_RS16420 or VS_RS14255.
- 2 H+ + Glycerol-3-phosphate + Octadecenoyl-ACP => ACP + 1-octadec-11-enoyl-sn-glycerol 3-phosphate in the cytosol. glycerol-3-phosphate acyltransferase (C18:1) (EC 2.3.1.15), encoded by VS_RS14125 or (VS_RS04750 and VS_RS01870).
- H+ + Octadecenoyl-ACP + 1-octadec-11-enoyl-sn-glycerol 3-phosphate => ACP + 1,2-dioctadec-11-enoyl-sn-glycerol 3-phosphate in the cytosol. 1-octadec-7-enoyl-sn-glycerol 3-phosphate O-acyltransferase (n-C18:1) (EC 2.3.1.51), encoded by VS_RS10225 and VS_RS02915 and VS_RS12890.
- ATP + 1,2-Diacyl-sn-glycerol dioctadec-11-enoyl <=> ADP + 1,2-dioctadec-11-enoyl-sn-glycerol 3-phosphate in the cytosol. diacylglycerol kinase (n-C18:1) (EC 2.7.1.107), encoded by VS_RS14120.
- CTP + 1,2-dioctadec-11-enoyl-sn-glycerol 3-phosphate <=> PPi + H+ + CDP-1,2-dioctadec-11-enoylglycerol in the cytosol. CDP-diacylglycerol synthetase (n-C18:1) (EC 2.7.7.41), encoded by VS_RS11025.
- L-Serine + CDP-1,2-dioctadec-11-enoylglycerol => CMP + 2 H+ + phosphatidylserine dioctadec-11-enoyl in the cytosol. Phosphatidylserine syntase (n-C18:1) (EC 2.7.8.8), encoded by VS_RS14025.
- 2 H+ + phosphatidylserine dioctadec-11-enoyl <=> CO2 + phosphatidylethanolamine dioctadec-11-enoyl in the cytosol. Phosphatidylserine decarboxylase (n-C18:1) (EC 4.1.1.65), encoded by VS_RS01175.
- Glycerol-3-phosphate + CDP-1,2-ditetradec-7-enoylglycerol <=> CMP + Phosphatidylglycerophosphate ditetradec-7-enoyl in the cytosol. Phosphatidylglycerol synthase (n-C14:1) (EC 2.7.8.5), encoded by VS_RS09150.
- H2O + Phosphatidylglycerophosphate ditetradec-7-enoyl => Phosphate + H+ + Phosphatidylglycerol ditetradec-7-enoyl in the cytosol. phosphatidylglycerol phosphate phosphatase (n-C14:1) (EC 3.1.3.27), encoded by VS_RS11315 or VS_RS20675.
- H2O + 2-tetradecanoyl-sn-glycerol 3-phosphate <=> 2 H+ + Glycerol-3-phosphate + Myristic acid in the cytosol. Lysophospholipase L2 (2-acylglycerophosphotidate, n-C14:0) (EC 3.1.1.5), encoded by VS_RS16420 or VS_RS14255.
- 2 H+ + Glycerol-3-phosphate + Tetradecenoyl-ACP => ACP + 1-tetradec-7-enoyl-sn-glycerol 3-phosphate in the cytosol. glycerol-3-phosphate acyltransferase (C14:1) (EC 2.3.1.15), encoded by VS_RS14125 or (VS_RS04750 and VS_RS01870).
- H2O + 1-tetradec-7-enoyl-sn-glycerol 3-phosphate => 2 H+ + Glycerol-3-phosphate + tetradecenoate in the cytosol. Lysophospholipase L1 (2-acylglycerophosphotidate, n-C14:1) (periplasm) (EC 3.1.1.5), encoded by VS_RS16420 or VS_RS14255.
- 2 H+ + Glycerol-3-phosphate + Hexadecenoyl-ACP => ACP + 1-hexadec-9-enoyl-sn-glycerol 3-phosphate in the cytosol. glycerol-3-phosphate acyltransferase (C16:1) (EC 2.3.1.15), encoded by VS_RS14125 or (VS_RS04750 and VS_RS01870).
- H+ + Hexadecenoyl-ACP + 1-hexadec-9-enoyl-sn-glycerol 3-phosphate => ACP + 1,2-dihexadec-9-enoyl-sn-glycerol 3-phosphate in the cytosol. 1-hexadec-7-enoyl-sn-glycerol 3-phosphate O-acyltransferase (n-C16:1) (EC 2.3.1.51), encoded by VS_RS10225 and VS_RS02915 and VS_RS12890.
- CTP + 1,2-dihexadec-9-enoyl-sn-glycerol 3-phosphate <=> PPi + H+ + CDP-1,2-dihexadec-9-enoylglycerol in the cytosol. CDP-diacylglycerol synthetase (n-C16:1) (EC 2.7.7.41), encoded by VS_RS11025.
- L-Serine + CDP-1,2-dihexadec-9-enoylglycerol => CMP + 2 H+ + phosphatidylserine dihexadec-9-enoyl in the cytosol. Phosphatidylserine syntase (n-C16:1) (EC 2.7.8.8), encoded by VS_RS14025.
- 2 H+ + phosphatidylserine dihexadec-9-enoyl <=> CO2 + phosphatidylethanolamine dihexadec-9enoyl in the cytosol. Phosphatidylserine decarboxylase (n-C16:1) (EC 4.1.1.65), encoded by VS_RS01175.
- Glycerol-3-phosphate + CDP-1,2-dihexadec-9-enoylglycerol <=> CMP + Phosphatidylglycerophosphate dihexadec-9-enoyl in the cytosol. Phosphatidylglycerol synthase (n-C16:1) (EC 2.7.8.5), encoded by VS_RS09150.
- H2O + Phosphatidylglycerophosphate dihexadec-9-enoyl => Phosphate + H+ + Phosphatidylglycerol dihexadec-9-enoyl in the cytosol. phosphatidylglycerol phosphate phosphatase (n-C16:1) (EC 3.1.3.27), encoded by VS_RS11315 or VS_RS20675.
- ATP + 1,2-Diacyl-sn-glycerol dihexadec-9-enoyl <=> ADP + 1,2-dihexadec-9-enoyl-sn-glycerol 3-phosphate in the cytosol. diacylglycerol kinase (n-C16:1) (EC 2.7.1.107), encoded by VS_RS14120.
- H2O + 1-hexadec-9-enoyl-sn-glycerol 3-phosphate <=> 2 H+ + Glycerol-3-phosphate + hexadecenoate in the cytosol. Lysophospholipase L1 (2-acylglycerophosphotidate, n-C16:1) (periplasm) (EC 3.1.1.5), encoded by VS_RS16420 or VS_RS14255.
- 2 H+ + Glycerol-3-phosphate + Palmitoyl-ACP => ACP + 1-hexadecanoyl-sn-glycerol 3-phosphate in the cytosol. glycerol-3-phosphate acyltransferase (C16:0) (EC 2.3.1.15), encoded by VS_RS14125 or (VS_RS04750 and VS_RS01870).
- H+ + Palmitoyl-ACP + 1-hexadecanoyl-sn-glycerol 3-phosphate => ACP + 1,2-dihexadecanoyl-sn-glycerol 3-phosphate in the cytosol. 1-hexadecanoyl-sn-glycerol 3-phosphate O-acyltransferase (n-C16:0) (EC 2.3.1.51), encoded by VS_RS02915 and VS_RS12890 and VS_RS10225.
- ATP + 1,2-Diacyl-sn-glycerol dihexadecanoyl <=> ADP + 1,2-dihexadecanoyl-sn-glycerol 3-phosphate in the cytosol. diacylglycerol kinase (n-C16:0) (EC 2.7.1.107), encoded by VS_RS14120.
- CTP + 1,2-dihexadecanoyl-sn-glycerol 3-phosphate <=> PPi + H+ + CDP-1,2-dihexadecanoylglycerol in the cytosol. CDP-diacylglycerol synthetase (n-C16:0) (EC 2.7.7.41), encoded by VS_RS11025.
- L-Serine + CDP-1,2-dihexadecanoylglycerol => CMP + 2 H+ + phosphatidylserine dihexadecanoyl in the cytosol. Phosphatidylserine syntase (n-C16:0) (EC 2.7.8.8), encoded by VS_RS14025.
- 2 H+ + phosphatidylserine dihexadecanoyl <=> CO2 + phosphatidylethanolamine dihexadecanoyl in the cytosol. Phosphatidylserine decarboxylase (n-C16:0) (EC 4.1.1.65), encoded by VS_RS01175.
- H2O + 1-Acyl-sn-glycero-3-phosphoglycerol hexadec-9-enoyl <=> H+ + Glycerophosphoglycerol + hexadecenoate in the cytosol. Lysophospholipase L1 (2-acylglycerophosphoglycerol, n-C16:1) (periplasm) (EC 3.1.1.5), encoded by VS_RS16420 or VS_RS14255.
- H2O + Glycerophosphoglycerol => H+ + Glycerol-3-phosphate + Glycerol in the cytosol. Glycerophosphodiester phosphodiesterase (Glycerophosphoglycerol) (EC 3.1.4.46), encoded by VS_RS20495 and VS_RS07520 and VS_RS20790.
- H2O + 2-Acyl-sn-glycero-3-phosphoglycerol dodecanoyl <=> H+ + ddca + Glycerophosphoglycerol in the cytosol. Lysophospholipase L2 (2-acylglycerophosphoglycerol, n-C12:0) (EC 3.1.1.5), encoded by VS_RS16420 or VS_RS14255.
- H2O + 1-Acyl-sn-glycero-3-phosphoethanolamine dodecanoyl <=> H+ + Glycerophosphoethanolamine + ddca in the cytosol. Lysophospholipase L1 (2-acylglycerophosphoethanolamine, n-C12:0) (periplasm) (EC 3.1.1.5), encoded by VS_RS16420 or VS_RS14255.
- H2O + 2-Acyl-sn-glycero-3-phosphoethanolamine octadec-11-enoyl <=> H+ + Glycerophosphoethanolamine + octadecenoate in the cytosol. Lysophospholipase L2 (2-acylglycerophosphoethanolamine, n-C18:1) (EC 3.1.1.5), encoded by VS_RS16420 or VS_RS14255.
- H2O + 2-Acyl-sn-glycero-3-phosphoethanolamine tetradecanoyl <=> H+ + Glycerophosphoethanolamine + Myristic acid in the cytosol. Lysophospholipase L2 (2-acylglycerophosphoethanolamine, n-C14:0) (EC 3.1.1.5), encoded by VS_RS16420 or VS_RS14255.
- H2O + 2-Acyl-sn-glycero-3-phosphoethanolamine (n-C18:0) <=> H+ + Glycerophosphoethanolamine + ocdca in the cytosol. Lysophospholipase L2 (2-acylglycerophosphoethanolamine, n-C18:0) (EC 3.1.1.5), encoded by VS_RS16420 or VS_RS14255.
- H2O + 1-Acyl-sn-glycero-3-phosphoethanolamine tetradecanoyl <=> H+ + Glycerophosphoethanolamine + Myristic acid in the cytosol. Lysophospholipase L1 (2-acylglycerophosphoethanolamine, n-C14:0) (periplasm) (EC 3.1.1.5), encoded by VS_RS16420 or VS_RS14255.
- H2O + Glycerophosphoethanolamine => H+ + Glycerol-3-phosphate + Aminoethanol in the cytosol. sn-Glycero-3-phosphoethanolamine glycerophosphohydrolase (EC 3.1.4.2, 3.1.4.46), encoded by VS_RS20495 and VS_RS07520 and VS_RS20790.
- H2O + 1-Acyl-sn-glycero-3-phosphoethanolamine hexadecanoyl <=> H+ + Palmitate + Glycerophosphoethanolamine in the cytosol. Lysophospholipase L1 (2-acylglycerophosphoethanolamine, n-C16:0) (periplasm) (EC 3.1.1.5), encoded by VS_RS16420 or VS_RS14255.
- H2O + 1-Acyl-sn-glycero-3-phosphoglycerol hexadecanoyl <=> H+ + Palmitate + Glycerophosphoglycerol in the cytosol. Lysophospholipase L1 (2-acylglycerophosphoglycerol, n-C16:0) (periplasm) (EC 3.1.1.5), encoded by VS_RS16420 or VS_RS14255.
- H2O + 2-Acyl-sn-glycero-3-phosphoglycerol hexadecanoyl <=> H+ + Palmitate + Glycerophosphoglycerol in the cytosol. Lysophospholipase L2 (2-acylglycerophosphoglycerol, n-C16:0) (EC 3.1.1.5), encoded by VS_RS16420 or VS_RS14255.
- H2O + 1-Acyl-sn-glycero-3-phosphoglycerol octadecanoyl <=> H+ + ocdca + Glycerophosphoglycerol in the cytosol. Lysophospholipase L1 (2-acylglycerophosphoglycerol, n-C18:0) (periplasm) (EC 3.1.1.5), encoded by VS_RS16420 or VS_RS14255.
- H2O + 2-Acyl-sn-glycero-3-phosphoglycerol octadecanoyl <=> H+ + ocdca + Glycerophosphoglycerol in the cytosol. Lysophospholipase L2 (2-acylglycerophosphoglycerol, n-C18:0) (EC 3.1.1.5), encoded by VS_RS16420 or VS_RS14255.
- H2O + 1-Acyl-sn-glycero-3-phosphoglycerol tetradec-7-enoyl <=> H+ + Glycerophosphoglycerol + tetradecenoate in the cytosol. Lysophospholipase L1 (2-acylglycerophosphoglycerol, n-C14:1) (periplasm) (EC 3.1.1.5), encoded by VS_RS16420 or VS_RS14255.
- H2O + 2-Acyl-sn-glycero-3-phosphoglycerol tetradecanoyl <=> H+ + Glycerophosphoglycerol + Myristic acid in the cytosol. Lysophospholipase L2 (2-acylglycerophosphoglycerol, n-C14:0) (EC 3.1.1.5), encoded by VS_RS16420 or VS_RS14255.
- H2O + 2-Acyl-sn-glycero-3-phosphoglycerol octadec-11-enoyl <=> H+ + Glycerophosphoglycerol + octadecenoate in the cytosol. Lysophospholipase L2 (2-acylglycerophosphoglycerol, n-C18:1) (EC 3.1.1.5), encoded by VS_RS16420 or VS_RS14255.
- H2O + 1-Acyl-sn-glycero-3-phosphoglycerol dodecanoyl <=> H+ + ddca + Glycerophosphoglycerol in the cytosol. Lysophospholipase L1 (2-acylglycerophosphoglycerol, n-C12:0) (periplasm) (EC 3.1.1.5), encoded by VS_RS16420 or VS_RS14255.
- H2O + 1-Acyl-sn-glycero-3-phosphoglycerol tetradecanoyl <=> H+ + Glycerophosphoglycerol + Myristic acid in the cytosol. Lysophospholipase L1 (2-acylglycerophosphoglycerol, n-C14:0) (periplasm) (EC 3.1.1.5), encoded by VS_RS16420 or VS_RS14255.
- H2O + 1-Acyl-sn-glycero-3-phosphoglycerol octadec-11-enoyl <=> H+ + Glycerophosphoglycerol + octadecenoate in the cytosol. Lysophospholipase L1 (2-acylglycerophosphoglycerol, n-C18:1) (periplasm) (EC 3.1.1.5), encoded by VS_RS16420 or VS_RS14255.
- H2O + 2-Acyl-sn-glycero-3-phosphoglycerol hexadec-9-enoyl <=> H+ + Glycerophosphoglycerol + hexadecenoate in the cytosol. Lysophospholipase L2 (2-acylglycerophosphoglycerol, n-C16:1) (EC 3.1.1.5), encoded by VS_RS16420 or VS_RS14255.
- H2O + 2-Acyl-sn-glycero-3-phosphoethanolamine hexadec-9-enoyl <=> H+ + Glycerophosphoethanolamine + hexadecenoate in the cytosol. Lysophospholipase L2 (2-acylglycerophosphoethanolamine, n-C16:1) (EC 3.1.1.5), encoded by VS_RS16420 or VS_RS14255.
- H2O + 1-Acyl-sn-glycero-3-phosphoethanolamine tetradec-7-enoyl <=> H+ + Glycerophosphoethanolamine + tetradecenoate in the cytosol. Lysophospholipase L1 (2-acylglycerophosphoethanolamine, n-C14:1) (periplasm) (EC 3.1.1.5), encoded by VS_RS16420 or VS_RS14255.
- H+ + Tetradecenoyl-ACP + 1-tetradec-7-enoyl-sn-glycerol 3-phosphate => ACP + 1,2-ditetradec-7-enoyl-sn-glycerol 3-phosphate in the cytosol. 1-tetradec-7-enoyl-sn-glycerol 3-phosphate O-acyltransferase (n-C14:1) (EC 2.3.1.51), encoded by VS_RS10225 and VS_RS02915 and VS_RS12890.
- ATP + 1,2-Diacyl-sn-glycerol ditetradec-7-enoyl <=> ADP + 1,2-ditetradec-7-enoyl-sn-glycerol 3-phosphate in the cytosol. diacylglycerol kinase (n-C14:1) (EC 2.7.1.107), encoded by VS_RS14120.
- CTP + 1,2-ditetradec-7-enoyl-sn-glycerol 3-phosphate <=> PPi + H+ + CDP-1,2-ditetradec-7-enoylglycerol in the cytosol. CDP-diacylglycerol synthetase (n-C14:1) (EC 2.7.7.41), encoded by VS_RS11025.
- L-Serine + CDP-1,2-ditetradec-7-enoylglycerol => CMP + 2 H+ + phosphatidylserine ditetradec-7-enoyl in the cytosol. Phosphatidylserine syntase (n-C14:1) (EC 2.7.8.8), encoded by VS_RS14025.
- 2 H+ + phosphatidylserine ditetradec-7-enoyl <=> CO2 + phosphatidylethanolamine ditetradec-7-enoyl in the cytosol. Phosphatidylserine decarboxylase (n-C14:1) (EC 4.1.1.65), encoded by VS_RS01175.
- 2 H+ + Octadecanoyl-ACP + 1-octadecanoyl-sn-glycerol 3-phosphate => ACP + 1,2-dioctadecanoyl-sn-glycerol 3-phosphate in the cytosol. 1-octadecanoyl-sn-glycerol 3-phosphate O-acyltransferase (n-C18:0) (EC 2.3.1.51), encoded by VS_RS02915 and VS_RS12890 and VS_RS10225.
- CTP + 1,2-dioctadecanoyl-sn-glycerol 3-phosphate <=> PPi + H+ + CDP-1,2-dioctadecanoylglycerol in the cytosol. CDP-diacylglycerol synthetase (n-C18:0) (EC 2.7.7.41), encoded by VS_RS11025.
- L-Serine + CDP-1,2-dioctadecanoylglycerol => CMP + 2 H+ + phosphatidylserine dioctadecanoyl in the cytosol. Phosphatidylserine syntase (n-C18:0) (EC 2.7.8.8), encoded by VS_RS14025.
- 2 H+ + phosphatidylserine dioctadecanoyl <=> CO2 + phosphatidylethanolamine dioctadecanoyl in the cytosol. Phosphatidylserine decarboxylase (n-C18:0) (EC 4.1.1.65), encoded by VS_RS01175.
- ATP + 1,2-Diacyl-sn-glycerol dioctadecanoyl <=> ADP + 1,2-dioctadecanoyl-sn-glycerol 3-phosphate in the cytosol. diacylglycerol kinase (n-C18:0) (EC 2.7.1.107), encoded by VS_RS14120.
- H2O + Glycerophosphocholine => H+ + Glycerol-3-phosphate + Choline in the cytosol. sn-Glycero-3-phosphocholine glycerophosphohydrolase (EC 3.1.4.2, 3.1.4.46), encoded by VS_RS20495 and VS_RS07520 and VS_RS20790.
- H2O + 2-Acyl-sn-glycero-3-phosphoglycerol tetradec-7-enoyl => H+ + Glycerophosphoglycerol + tetradecenoate in the cytosol. Lysophospholipase L2 (2-acylglycerophosphoglycerol, n-C14:1) (EC 3.1.1.5), encoded by VS_RS16420 or VS_RS14255.
- H2O + 2-Acyl-sn-glycero-3-phosphoethanolamine tetradec-7-enoyl => H+ + Glycerophosphoethanolamine + tetradecenoate in the cytosol. Lysophospholipase L2 (2-acylglycerophosphoethanolamine, n-C14:1) (EC 3.1.1.5), encoded by VS_RS16420 or VS_RS14255.
- H2O + H+ + L-2-Lysophosphatidylethanolamine => Glycerophosphoethanolamine + ocdca in the cytosol. Lysophospholipase L1 (2-acylglycerophosphoethanolamine, n-C18:0) (periplasm) (EC 3.1.1.5), encoded by VS_RS16420 or VS_RS14255.
- H2O + 2-tetradec-7-enoyl-sn-glycerol 3-phosphate => 2 H+ + Glycerol-3-phosphate + tetradecenoate in the cytosol. Lysophospholipase L2 (2-acylglycerophosphotidate, n-C14:1) (EC 3.1.1.5), encoded by VS_RS16420 or VS_RS14255.

Genes: VS_RS16420, VS_RS14255, VS_RS02915, VS_RS12890, VS_RS10225, VS_RS14120, VS_RS11025, VS_RS14025, VS_RS20495, VS_RS07520, VS_RS20790, VS_RS01175, VS_RS11315, VS_RS20675, VS_RS00940, VS_RS14125, VS_RS04750, VS_RS01870, VS_RS09150, VS_RS15345

Subsystem: Glycerophospholipid metabolism